One subsystem of Leptolyngbya_sp.O-77 (paromita98/RECONSTRUCTION-OF-GENOME-SCALE-METABOLIC-MODEL), a genome-scale metabolic model of an organism or community that the file does not name: 3 reactions and 1 gene.

1. Sulfur:oxygen oxidoreductase, EC 1.13.11.18
   H2O + O2 + S -> H+ + Sulfite  (cytosol)
   Genes: NZ_AP017367_1_5266299_5266964

2. S-sulfanylglutathione:oxygen oxidoreductase, EC 1.13.11.18
   H2O + O2 + S-Sulfanylglutathione -> 2 H+ + GSH + Sulfite  (cytosol)
   Genes: NZ_AP017367_1_5266299_5266964

3. R08677, EC 1.13.11.18
   H+ + GSH + S <-> S-Sulfanylglutathione  (cytosol)
   Genes: NZ_AP017367_1_5266299_5266964

Subsystem: sulfide oxidation III (to sulfite)